One subsystem of AGORA2 Cutibacterium acnes HL086PA1, a genome-scale metabolic model of Cutibacterium acnes HL086PA1, version 2.01: 34 reactions and 54 genes.

- H2O + Salicin 6-phosphate → 2-(Hydroxymethyl)phenol + D-Glucose 6-phosphate in the cytosol. 6-phospho-beta-glucosidase (EC 3.2.1.86), encoded by WP_002519820.1 or WP_002535731.1 or HMPREF9591_RS07790 or HMPREF9591_RS02730.
- D-Glucose 6-phosphate ⇌ beta-D-glucose 6-phosphate in the cytosol. alpha-D-Glucose 6-phosphate ketol-isomerase (EC 5.3.1.9), encoded by WP_002516362.1 or HMPREF9591_RS06295.
- beta-D-glucose 6-phosphate ⇌ D-Fructose 6-phosphate in the cytosol. beta-D-Glucose 6-phosphate ketol-isomerase (EC 5.3.1.9), encoded by WP_002516362.1 or HMPREF9591_RS06295.
- ATP + D-Fructose 6-phosphate → ADP + D-Fructose 1,6-bisphosphate + H+ in the cytosol. Phosphofructokinase (EC 2.7.1.11), encoded by 765093.3.1253_24.peg or 765093.3.813_22.peg.
- D-Fructose 1,6-bisphosphate ⇌ Dihydroxyacetone phosphate + Glyceraldehyde 3-phosphate in the cytosol. Fructose-Bisphosphate Aldolase (EC 4.1.2.13), encoded by 765093.3.1007_4.peg or 765093.3.995_5.peg.
- Dihydroxyacetone phosphate ⇌ Glyceraldehyde 3-phosphate in the cytosol. Triose-Phosphate Isomerase (EC 5.3.1.1), encoded by 765093.3.1544_45.peg.
- Glyceraldehyde 3-phosphate + NAD+ + phosphate ⇌ 3-Phospho-D-glyceroyl phosphate + H+ + NADH in the cytosol. Glyceraldehyde-3-Phosphate Dehydrogenase (EC 1.2.1.12, 1.2.1.59), encoded by 765093.3.1542_11.peg.
- 3-Phospho-D-glyceroyl phosphate ⇌ 2,3-bisphosphonato-D-glycerate(5-) + H+ in the cytosol. Diphosphoglyceromutase (EC 5.4.2.4), encoded by WP_003866351.1.
- 3-Phospho-D-glycerate + ATP ⇌ 3-Phospho-D-glyceroyl phosphate + ADP in the cytosol. Phosphoglycerate Kinase (EC 2.7.2.3), encoded by 765093.3.1543_30.peg.
- D-Fructose 6-phosphate + Diphosphate → D-Fructose 1,6-bisphosphate + H+ + phosphate in the cytosol. Pyrophosphate--fructose 6-phosphate 1-phosphotransferase, beta subunit (EC 2.7.1.90), encoded by 765093.3.1820_26.peg.
- D-Glucose 6-phosphate ⇌ D-Fructose 6-phosphate in the cytosol. Glucose-6-Phosphate Isomerase (EC 5.3.1.9), encoded by 765093.3.1108_27.peg.
- D-Glucose 1-phosphate ⇌ D-Glucose 6-phosphate in the cytosol. Phosphoglucomutase (EC 5.4.2.2, 5.4.2.5, 5.4.2.8), encoded by HMPREF9591_RS02925.
- H2O + Salicin 6-phosphate → 2-(Hydroxymethyl)phenol + beta-D-glucose 6-phosphate in the cytosol. Salicin 6 phosphate glucohydrolase (EC 3.2.1.86), encoded by (WP_002535731.1 or HMPREF9591_RS07790 or HMPREF9591_RS02730 or WP_002519820.1) or (HMPREF9591_RS02730 or WP_002535731.1 or HMPREF9591_RS07790 or WP_002519820.1).
- Arbutin 6-phosphate + H2O → D-Glucose 6-phosphate + Hydroquinone in the cytosol. Arbutin 6-phosphate glucohydrolase (EC 3.2.1.86), encoded by WP_002519820.1 or WP_002535731.1 or HMPREF9591_RS07790 or HMPREF9591_RS02730.
- Arbutin 6-phosphate + H2O → beta-D-glucose 6-phosphate + Hydroquinone in the cytosol. Arbutin 6-phosphate glucohydrolase (EC 3.2.1.86), encoded by (WP_002535731.1 or HMPREF9591_RS07790 or HMPREF9591_RS02730 or WP_002519820.1) or (WP_002519820.1 or HMPREF9591_RS02730 or HMPREF9591_RS07790 or WP_002535731.1).
- Ethanol + NAD+ ⇌ Acetaldehyde + H+ + NADH in the cytosol. alcohol dehydrogenase (ethanol) (EC 1.1.1.1, 1.1.1.71), encoded by (HMPREF9591_RS09765 or HMPREF9591_RS07950 or HMPREF9591_RS06700 or WP_002520084.1 or WP_002515577.1 or HMPREF9591_RS03085) or (HMPREF9591_RS09765 or HMPREF9591_RS06700 or HMPREF9591_RS07950 or WP_002520084.1 or WP_002515577.1 or HMPREF9591_RS03085).
- Acetaldehyde + H2O + NAD+ → Acetate + 2 H+ + NADH in the cytosol. Aldehyde Dehydrogenase (Acetaldehyde, NAD) (EC 1.2.1.3, 1.2.1.5), encoded by WP_002516030.1.
- Acetate + ATP + CoA → Acetyl-CoA + AMP + Diphosphate in the cytosol. Acetyl Coenzyme A Synthetase (EC 6.2.1.1), encoded by HMPREF9591_RS12795 or HMPREF9591_RS03880 or HMPREF9591_RS03885.
- 6-Phospho-beta-D-glucosyl-(1,4)-D-glucose + H2O → D-Glucose 6-phosphate + D-glucose in the cytosol. 6-phospho-beta-glucosidase (EC 3.2.1.86), encoded by (HMPREF9591_RS07790 or WP_002535731.1 or HMPREF9591_RS02730 or WP_002519820.1) or (WP_002519820.1 or WP_002535731.1 or HMPREF9591_RS07790 or HMPREF9591_RS02730).
- beta D-glucose ⇌ D-glucose in the cytosol. aldose 1-epimerase (glucose), reversible (EC 5.1.3.3), encoded by WP_002515534.1 or WP_002526159.1 or HMPREF9591_RS03385.
- ATP + D-glucose → ADP + D-Glucose 6-phosphate + H+ in the cytosol. Hexokinase (D-Glucose:ATP) (EC 2.7.1.1, 2.7.1.2), encoded by WP_002515305.1.
- D-Glycerate 2-phosphate ⇌ H2O + Phosphoenolpyruvate in the cytosol. Enolase (EC 4.2.1.11), encoded by 765093.3.352_3.peg.
- ADP + H+ + Phosphoenolpyruvate → ATP + Pyruvate in the cytosol. Pyruvate Kinase (EC 2.7.1.40), encoded by 765093.3.1496_36.peg.
- ATP + phosphate + Pyruvate → AMP + H+ + Phosphoenolpyruvate + Diphosphate in the cytosol. Pyruvate,phosphate dikinase. (EC 2.7.9.1), encoded by WP_002519679.1 or HMPREF9591_RS06635.
- ATP + D-Fructose 1-phosphate → ADP + D-Fructose 1,6-bisphosphate + H+ in the cytosol. fructose-1-phosphate kinase (EC 2.7.1.56), encoded by (unknown gene and (HMPREF9591_RS07335 or WP_002517521.1)) or (WP_002526088.1 or HMPREF9591_RS08495 or HMPREF9591_RS05965 or WP_002522655.1).
- ATP + D-Glucose 1-phosphate + H+ → ADP alpha-D-glucoside(2-) + Diphosphate in the cytosol. glucose-1-phosphate adenylyltransferase (EC 2.7.7.27), encoded by unknown gene and (HMPREF9591_RS05105 or WP_002515129.1).
- ATP + beta D-glucose → ADP + beta-D-glucose 6-phosphate + H+ in the cytosol. ATPD-glucose 6-phosphotransferase (EC 2.7.1.1), encoded by WP_002515305.1.
- L-lactate [cytosol] + NAD+ [cytosol] → H+ [extracellular space] + NADH [cytosol] + Pyruvate [cytosol]. Bifurcating L-Lactate Dehydrogenase, no gene assigned.
- dihydrolipoamide + NAD+ → H+ + lipoamide + NADH in the cytosol. pyruvate dehydrogenase (dihydrolipoamide dehydrogenase) (EC 1.8.1.4), encoded by HMPREF9591_RS00260 or (HMPREF9591_RS02325 or HMPREF9591_RS01495).
- 3-Phospho-D-erythronate ⇌ H2O + Phosphoenol-4-deoxy-3-tetrulosonate in the cytosol. 3-Phospho-D-erythronate hydro-lyase, encoded by HMPREF9591_RS03920 or WP_002515608.1.
- ATP + D-Tagatose 6-phosphate → ADP + H+ + D-Tagatose 1,6-biphosphate in the cytosol. Phosphofructokinase (EC 2.7.1.11), encoded by ((HMPREF9591_RS07335 or WP_002517521.1) and unknown gene) or (WP_002526097.1 or WP_015588616.1 or HMPREF9591_RS07630) or WP_002525932.1 or (WP_002526088.1 or HMPREF9591_RS05965 or WP_002522655.1 or HMPREF9591_RS08495).
- D-Glycerate 2-phosphate ⇌ 3-Phospho-D-glycerate in the cytosol. Phosphoglycerate Mutase (EC 5.4.2.1, 5.4.2.11, 5.4.2.12), encoded by 765093.3.159_33.peg.
- 3-Phospho-D-glycerate + H2O → D-glycerate + phosphate in the cytosol. D-Glycerate-3-phosphate phosphohydrolase, encoded by HMPREF9591_RS01510.
- D-Glyceraldehyde + H2O + NAD+ ⇌ D-glycerate + 2 H+ + NADH in the cytosol. D-Glyceraldehyde:NAD+ Oxidoreductase Ec:1.2.1.3, encoded by WP_002516030.1.

Subsystem: Glycolysis/gluconeogenesis